Pathway: Metabolic pathways - Luteibacter pinisoli (part 3 of 8)
KEGG pathway lpy01100
Organism: Luteibacter pinisoli (Prokaryotes > Bacteria > other Gammaproteobacteria > Luteibacter)
Derived from the reference map by orthology, which does not show that the pathway is active here.

[Shikimate pathway, phosphoenolpyruvate + erythrose-4P => chorismate (module M00022, complete in this genome)]
Step 7: 5-O-(1-Carboxyvinyl)-3-phosphoshikimate <=> Chorismate. 5-O-(1-Carboxyvinyl)-3-phosphoshikimate <=> Chorismate + Orthophosphate (R01714, EC 4.2.3.5). Catalysed by chorismate synthase: aroC (FIV34_07805).

[UDP-MurNAc biosynthesis, Fru-6P => UDP-MurNAc (module M00995, complete in this genome)]
Step 1: D-Fructose 6-phosphate <=> D-Glucosamine 6-phosphate. L-Glutamine + D-Fructose 6-phosphate <=> L-Glutamate + D-Glucosamine 6-phosphate (R00768, EC 2.6.1.16). Catalysed by glutamine---fructose-6-phosphate transaminase (isomerizing): glmS (FIV34_04340), FIV34_20340.
Step 2: D-Glucosamine 6-phosphate <=> alpha-D-Glucosamine 1-phosphate. alpha-D-Glucosamine 1-phosphate <=> D-Glucosamine 6-phosphate (R02060, EC 5.4.2.10). Catalysed by phosphoglucosamine mutase: glmM (FIV34_12415).
Step 3: alpha-D-Glucosamine 1-phosphate <=> N-Acetyl-alpha-D-glucosamine 1-phosphate. Acetyl-CoA + alpha-D-Glucosamine 1-phosphate <=> CoA + N-Acetyl-alpha-D-glucosamine 1-phosphate (R05332, EC 2.3.1.157). Catalysed by bifunctional UDP-N-acetylglucosamine pyrophosphorylase / glucosamine-1-phosphate N-acetyltransferase: glmU (FIV34_01545).
Step 4: N-Acetyl-alpha-D-glucosamine 1-phosphate <=> UDP-N-acetyl-alpha-D-glucosamine. UTP + N-Acetyl-alpha-D-glucosamine 1-phosphate <=> Diphosphate + UDP-N-acetyl-alpha-D-glucosamine (R00416, EC 2.7.7.23). Catalysed by bifunctional UDP-N-acetylglucosamine pyrophosphorylase / glucosamine-1-phosphate N-acetyltransferase: glmU.
Step 5: UDP-N-acetyl-alpha-D-glucosamine <=> UDP-N-acetyl-3-(1-carboxyvinyl)-D-glucosamine. Phosphoenolpyruvate + UDP-N-acetyl-alpha-D-glucosamine <=> UDP-N-acetyl-3-(1-carboxyvinyl)-D-glucosamine + Orthophosphate (R00660, EC 2.5.1.7). Catalysed by UDP-N-acetylglucosamine 1-carboxyvinyltransferase: murA (FIV34_04645).
Step 6: UDP-N-acetyl-3-(1-carboxyvinyl)-D-glucosamine <=> UDP-N-acetylmuramate. UDP-N-acetylmuramate + NAD+ <=> UDP-N-acetyl-3-(1-carboxyvinyl)-D-glucosamine + NADH + H+ (R03191, EC 1.3.1.98). Catalysed by UDP-N-acetylmuramate dehydrogenase: murB (FIV34_14915). Alternatively: UDP-N-acetylmuramate + NADP+ <=> UDP-N-acetyl-3-(1-carboxyvinyl)-D-glucosamine + NADPH + H+ (R03192, EC 1.3.1.98). Catalysed by UDP-N-acetylmuramate dehydrogenase: murB.

[Tryptophan biosynthesis, chorismate => tryptophan (module M00023, complete in this genome)]
Step 1: Chorismate <=> Anthranilate. Chorismate + Ammonia <=> Anthranilate + Pyruvate + H2O (R00985, EC 4.1.3.27). Catalysed by anthranilate synthase component I: FIV34_17845; anthranilate synthase component II: FIV34_02435. Alternatively: Chorismate + L-Glutamine <=> Anthranilate + Pyruvate + L-Glutamate (R00986, EC 4.1.3.27). Catalysed by anthranilate synthase component I: FIV34_17845; anthranilate synthase component II: FIV34_02435.
Step 2: Anthranilate <=> N-(5-Phospho-D-ribosyl)anthranilate. N-(5-Phospho-D-ribosyl)anthranilate + Diphosphate <=> Anthranilate + 5-Phospho-alpha-D-ribose 1-diphosphate (R01073, EC 2.4.2.18). Catalysed by anthranilate phosphoribosyltransferase: trpD (FIV34_02440).
Step 3: N-(5-Phospho-D-ribosyl)anthranilate <=> 1-(2-Carboxyphenylamino)-1-deoxy-D-ribulose 5-phosphate (R03509, EC 5.3.1.24). Catalysed by phosphoribosylanthranilate isomerase: FIV34_07835.
Step 4: 1-(2-Carboxyphenylamino)-1-deoxy-D-ribulose 5-phosphate <=> Indoleglycerol phosphate. 1-(2-Carboxyphenylamino)-1-deoxy-D-ribulose 5-phosphate <=> Indoleglycerol phosphate + CO2 + H2O (R03508, EC 4.1.1.48). Catalysed by indole-3-glycerol phosphate synthase: trpC (FIV34_02445).
Step 5: Indoleglycerol phosphate <=> L-Tryptophan. L-Serine + Indoleglycerol phosphate <=> L-Tryptophan + D-Glyceraldehyde 3-phosphate + H2O (R02722, EC 4.2.1.20). Catalysed by tryptophan synthase alpha chain: FIV34_07845; tryptophan synthase beta chain: trpB (FIV34_07840).

[Glyoxylate cycle (module M00012, complete in this genome)]
Step 1: Acetyl-CoA + Oxaloacetate <=> Citrate. Reaction R00351 (FIV34_02830, prpC), as in step 1 of module M00009.
Step 2: Citrate <=> cis-Aconitate. Reaction R01325 (acnA), as in step 2 of module M00009.
Step 3: cis-Aconitate <=> Isocitrate. Reaction R01900 (acnA), as in step 2 of module M00009.
Step 4: Isocitrate <=> Glyoxylate. Isocitrate <=> Succinate + Glyoxylate (R00479, EC 4.1.3.1). Catalysed by isocitrate/methylisocitrate lyase: aceA.
Step 5: Acetyl-CoA + Glyoxylate <=> (S)-Malate. (S)-Malate + CoA <=> Acetyl-CoA + H2O + Glyoxylate (R00472, EC 2.3.3.9). Catalysed by malate synthase: FIV34_01655.
Step 6: (S)-Malate <=> Oxaloacetate. Reaction R00342 (FIV34_08125), as in step 10 of module M00009.

[Threonine biosynthesis, aspartate => homoserine => threonine (module M00018, complete in this genome)]
Step 1: L-Aspartate <=> 4-Phospho-L-aspartate. Reaction R00480 (FIV34_16575), as in step 1 of module M00016.
Step 2: 4-Phospho-L-aspartate <=> L-Aspartate 4-semialdehyde. Reaction R02291 (FIV34_07815), as in step 2 of module M00016.
Step 3: L-Aspartate 4-semialdehyde <=> L-Homoserine. L-Homoserine + NAD+ <=> L-Aspartate 4-semialdehyde + NADH + H+ (R01773, EC 1.1.1.3). Catalysed by homoserine dehydrogenase: FIV34_16230, FIV34_19450. Alternatively: L-Homoserine + NADP+ <=> L-Aspartate 4-semialdehyde + NADPH + H+ (R01775, EC 1.1.1.3). Catalysed by homoserine dehydrogenase: FIV34_16230, FIV34_19450.
Step 4: L-Homoserine <=> O-Phospho-L-homoserine. ATP + L-Homoserine <=> ADP + O-Phospho-L-homoserine (R01771, EC 2.7.1.39). Catalysed by homoserine kinase: FIV34_19455.
Step 5: O-Phospho-L-homoserine <=> L-Threonine. O-Phospho-L-homoserine + H2O <=> L-Threonine + Orthophosphate (R01466, EC 4.2.3.1). Catalysed by threonine synthase: thrC (FIV34_19460).

[Pyrimidine deoxyribonucleotide biosynthesis, UDP => dTTP (module M00938, complete in this genome)]
Step 1: UDP <=> dUDP. Reaction R02018 (FIV34_17795, FIV34_19240, FIV34_19245), as in step 7 of module M00053.
Step 2: dUDP <=> dUTP. Reaction R02331 (FIV34_10400), as in step 8 of module M00053.
Step 3: dUTP <=> dUMP. dUTP + H2O <=> dUMP + Diphosphate (R02100, EC 3.6.1.23). Catalysed by dUTP diphosphatase: FIV34_19745.
Step 4: dUMP <=> dTMP. dUMP + 5,10-Methylenetetrahydrofolate <=> Dihydrofolate + dTMP (R02101, EC 2.1.1.45). Catalysed by thymidylate synthase: FIV34_15235.
Step 5: dTMP <=> dTDP. ATP + dTMP <=> ADP + dTDP (R02094, EC 2.7.4.9). Catalysed by dTMP kinase: FIV34_06330.
Step 6: dTDP <=> dTTP. ATP + dTDP <=> ADP + dTTP (R02093, EC 2.7.4.6). Catalysed by nucleoside-diphosphate kinase: FIV34_10400.

[Adenine ribonucleotide degradation, AMP => Urate (module M00958, complete in this genome)]
Step 1: AMP <=> IMP. Reaction R00181. No gene is listed for this step.
Step 2: IMP <=> Inosine. IMP + H2O <=> Inosine + Orthophosphate (R01126, EC 3.1.3.5). Catalysed by 5'-nucleotidase: FIV34_14955; 5'-nucleotidase: FIV34_03115; 5'/3'-nucleotidase: surE (FIV34_13810).
Step 3: From the substrate of step 1: AMP <=> Adenosine. AMP + H2O <=> Adenosine + Orthophosphate (R00183, EC 3.1.3.5). Catalysed by 5'-nucleotidase: FIV34_14955; 5'-nucleotidase: FIV34_03115; 5'/3'-nucleotidase: surE.
Step 4: Adenosine <=> Inosine. Adenosine + H2O <=> Inosine + Ammonia (R01560, EC 3.5.4.4). Catalysed by purine-nucleoside/S-methyl-5'-thioadenosine phosphorylase / adenosine deaminase: pgeF.
Step 5: Inosine <=> Hypoxanthine. Inosine + Orthophosphate <=> Hypoxanthine + alpha-D-Ribose 1-phosphate (R01863, EC 2.4.2.1). Catalysed by purine-nucleoside/S-methyl-5'-thioadenosine phosphorylase / adenosine deaminase: pgeF.
Step 6: Hypoxanthine <=> Xanthine. Hypoxanthine + NAD+ + H2O <=> Xanthine + NADH + H+ (R01768, EC 1.17.1.4). Catalysed by xanthine dehydrogenase YagR molybdenum-binding subunit: FIV34_04160; xanthine dehydrogenase YagS FAD-binding subunit: FIV34_04155; xanthine dehydrogenase YagT iron-sulfur-binding subunit: paoA (FIV34_04150).
Step 7: Xanthine <=> Urate. Xanthine + NAD+ + H2O <=> Urate + NADH + H+ (R02103, EC 1.17.1.4). Catalysed by xanthine dehydrogenase YagR molybdenum-binding subunit: FIV34_04160; xanthine dehydrogenase YagS FAD-binding subunit: FIV34_04155; xanthine dehydrogenase YagT iron-sulfur-binding subunit: paoA.

[Guanine ribonucleotide biosynthesis, IMP => GDP,GTP (module M00050, complete in this genome)]
Step 1: IMP <=> Xanthosine 5'-phosphate. IMP + NAD+ + H2O <=> Xanthosine 5'-phosphate + NADH + H+ (R01130, EC 1.1.1.205). Catalysed by IMP dehydrogenase: guaB (FIV34_10350).
Step 2: Xanthosine 5'-phosphate <=> GMP. ATP + Xanthosine 5'-phosphate + Ammonia <=> AMP + Diphosphate + GMP (R01230, EC 6.3.5.2). Catalysed by GMP synthase (glutamine-hydrolysing): guaA (FIV34_10345), FIV34_19660. Alternatively: ATP + Xanthosine 5'-phosphate + L-Glutamine + H2O <=> AMP + Diphosphate + GMP + L-Glutamate (R01231, EC 6.3.5.2). Catalysed by GMP synthase (glutamine-hydrolysing): guaA, FIV34_19660.
Step 3: GMP <=> GDP. ATP + GMP <=> ADP + GDP (R00332, EC 2.7.4.8). Catalysed by guanylate kinase: FIV34_18290.
Step 4: GDP <=> GTP. ATP + GDP <=> ADP + GTP (R00330, EC 2.7.4.6). Catalysed by nucleoside-diphosphate kinase: FIV34_10400.

[Pyrimidine ribonucleotide biosynthesis, UMP => UDP/UTP,CDP/CTP (module M00052, complete in this genome)]
Step 1: UMP <=> UDP. ATP + UMP <=> ADP + UDP (R00158, EC 2.7.4.22). Catalysed by uridylate kinase: FIV34_15975.
Step 2: UDP <=> UTP. ATP + UDP <=> ADP + UTP (R00156, EC 2.7.4.6). Catalysed by nucleoside-diphosphate kinase: FIV34_10400.
Step 3: UTP <=> CTP. ATP + UTP + Ammonia <=> ADP + Orthophosphate + CTP (R00571, EC 6.3.4.2). Catalysed by CTP synthase: FIV34_13850. Alternatively: ATP + UTP + L-Glutamine + H2O <=> ADP + Orthophosphate + CTP + L-Glutamate (R00573, EC 6.3.4.2). Catalysed by CTP synthase: FIV34_13850.
Step 4: CTP <=> CDP. ATP + CDP <=> ADP + CTP (R00570, EC 2.7.4.6). Catalysed by nucleoside-diphosphate kinase: FIV34_10400.

[Tyrosine degradation, tyrosine => homogentisate (module M00044, complete in this genome)]
Step 1: L-Tyrosine <=> 3-(4-Hydroxyphenyl)pyruvate. L-Tyrosine + 2-Oxoglutarate <=> 3-(4-Hydroxyphenyl)pyruvate + L-Glutamate (R00734, EC 2.6.1.1, 2.6.1.57, 2.6.1.9). Catalysed by aspartate aminotransferase: FIV34_08120; histidinol-phosphate aminotransferase: hisC, FIV34_07020; aromatic-amino-acid transaminase: FIV34_01775.
Step 2: 3-(4-Hydroxyphenyl)pyruvate <=> Homogentisate. 3-(4-Hydroxyphenyl)pyruvate + Oxygen <=> Homogentisate + CO2 (R02521, EC 1.13.11.27). Catalysed by 4-hydroxyphenylpyruvate dioxygenase: hppD (FIV34_04220).
Step 3: Homogentisate <=> 4-Maleylacetoacetate. Homogentisate + Oxygen <=> 4-Maleylacetoacetate (R02519, EC 1.13.11.5). Catalysed by homogentisate 1,2-dioxygenase: FIV34_04225.
Step 4: 4-Maleylacetoacetate <=> 4-Fumarylacetoacetate (R03181, EC 5.2.1.2). Catalysed by maleylacetoacetate isomerase: maiA (FIV34_04310).
Step 5: 4-Fumarylacetoacetate <=> Acetoacetate + Fumarate. Acetoacetate + Fumarate <=> 4-Fumarylacetoacetate + H2O (R01364, EC 3.7.1.2). Catalysed by fumarylacetoacetate (FAA) hydrolase: FIV34_04230.

[Histidine degradation, histidine => N-formiminoglutamate => glutamate (module M00045, complete in this genome)]
Step 1: L-Histidine <=> Urocanate. L-Histidine <=> Urocanate + Ammonia (R01168, EC 4.3.1.3). Catalysed by histidine ammonia-lyase: FIV34_06865.
Step 2: Urocanate <=> 4-Imidazolone-5-propanoate. 4-Imidazolone-5-propanoate <=> Urocanate + H2O (R02914, EC 4.2.1.49). Catalysed by urocanate hydratase: hutU (FIV34_05960).
Step 3: 4-Imidazolone-5-propanoate <=> N-Formimino-L-glutamate. 4-Imidazolone-5-propanoate + H2O <=> N-Formimino-L-glutamate (R02288, EC 3.5.2.7). Catalysed by imidazolonepropionase: FIV34_07930.
Step 4: N-Formimino-L-glutamate <=> N-Formyl-L-glutamate. N-Formimino-L-glutamate + H2O <=> N-Formyl-L-glutamate + Ammonia (R02286, EC 3.5.3.13). Catalysed by formimidoylglutamate deiminase: FIV34_07945.
Step 5: N-Formyl-L-glutamate <=> L-Glutamate. N-Formyl-L-glutamate + H2O <=> Formate + L-Glutamate (R00525, EC 3.5.1.68). Catalysed by N-formylglutamate deformylase: hutG (FIV34_14515).

[Pantothenate biosynthesis, valine/L-aspartate => pantothenate (module M00119, complete in this genome)]
Step 1: L-Valine <=> 3-Methyl-2-oxobutanoic acid. Reaction R01214 (FIV34_03160, FIV34_19480), as in step 5 of module M00019.
Step 2: 3-Methyl-2-oxobutanoic acid <=> 2-Dehydropantoate. 5,10-Methylenetetrahydrofolate + 3-Methyl-2-oxobutanoic acid + H2O <=> Tetrahydrofolate + 2-Dehydropantoate (R01226, EC 2.1.2.11). Catalysed by 3-methyl-2-oxobutanoate hydroxymethyltransferase: panB (FIV34_13880).
Step 3: 2-Dehydropantoate <=> (R)-Pantoate. (R)-Pantoate + NADP+ <=> 2-Dehydropantoate + NADPH + H+ (R02472, EC 1.1.1.169). Catalysed by 2-dehydropantoate 2-reductase: panE (FIV34_13790).
Step 4: New starting compound: L-Aspartate <=> beta-Alanine. L-Aspartate <=> beta-Alanine + CO2 (R00489, EC 4.1.1.11). Catalysed by aspartate 1-decarboxylase: FIV34_13870.
Step 5: (R)-Pantoate + beta-Alanine <=> Pantothenate. ATP + (R)-Pantoate + beta-Alanine <=> AMP + Diphosphate + Pantothenate (R02473, EC 6.3.2.1). Catalysed by pantoate--beta-alanine ligase: FIV34_13875.

[Coenzyme A biosynthesis, pantothenate => CoA (module M00120, complete in this genome)]
Step 1: Pantothenate <=> D-4'-Phosphopantothenate. ATP + Pantothenate <=> ADP + D-4'-Phosphopantothenate (R03018, EC 2.7.1.33). Catalysed by type III pantothenate kinase: FIV34_04065.
Step 2: D-4'-Phosphopantothenate <=> (R)-4'-Phosphopantothenoyl-L-cysteine. CTP + D-4'-Phosphopantothenate + L-Cysteine <=> CMP + Diphosphate + (R)-4'-Phosphopantothenoyl-L-cysteine (R04231, EC 6.3.2.5). Catalysed by phosphopantothenoylcysteine decarboxylase / phosphopantothenate---cysteine ligase: coaBC (FIV34_19750).
Step 3: (R)-4'-Phosphopantothenoyl-L-cysteine <=> Pantetheine 4'-phosphate. (R)-4'-Phosphopantothenoyl-L-cysteine <=> Pantetheine 4'-phosphate + CO2 (R03269, EC 4.1.1.36). Catalysed by phosphopantothenoylcysteine decarboxylase / phosphopantothenate---cysteine ligase: coaBC.
Step 4: Pantetheine 4'-phosphate <=> Dephospho-CoA. ATP + Pantetheine 4'-phosphate <=> Diphosphate + Dephospho-CoA (R03035, EC 2.7.7.3). Catalysed by pantetheine-phosphate adenylyltransferase: coaD (FIV34_15860).
Step 5: Dephospho-CoA <=> CoA. ATP + Dephospho-CoA <=> ADP + CoA (R00130, EC 2.7.1.24). Catalysed by dephospho-CoA kinase: FIV34_05980.

[Biotin biosynthesis, pimeloyl-ACP/CoA => biotin (module M00123, complete in this genome)]
Step 1: Pimeloyl-[acyl-carrier protein] <=> 8-Amino-7-oxononanoate. Pimeloyl-[acyl-carrier protein] + L-Alanine <=> 8-Amino-7-oxononanoate + Acyl-carrier protein + CO2 (R10124, EC 2.3.1.47). Catalysed by 8-amino-7-oxononanoate synthase: FIV34_09475, bioF (FIV34_19560).
Step 2: New starting compound: Pimeloyl-CoA <=> 8-Amino-7-oxononanoate. Pimeloyl-CoA + L-Alanine <=> 8-Amino-7-oxononanoate + CoA + CO2 (R03210, EC 2.3.1.47). Catalysed by 8-amino-7-oxononanoate synthase: FIV34_09475, bioF.
Step 3: 8-Amino-7-oxononanoate <=> 7,8-Diaminononanoate. S-Adenosyl-L-methionine + 8-Amino-7-oxononanoate <=> S-Adenosyl-4-methylthio-2-oxobutanoate + 7,8-Diaminononanoate (R03231, EC 2.6.1.62). Catalysed by adenosylmethionine---8-amino-7-oxononanoate aminotransferase: FIV34_16645.
Step 4: 7,8-Diaminononanoate <=> Dethiobiotin. ATP + 7,8-Diaminononanoate + CO2 <=> ADP + Orthophosphate + Dethiobiotin (R03182, EC 6.3.3.3). Catalysed by dethiobiotin synthetase: bioD (FIV34_18790).
Step 5: Dethiobiotin <=> Biotin. Dethiobiotin + Sulfur donor + 2 S-Adenosyl-L-methionine + 2 e- + 2 H+ <=> Biotin + 2 L-Methionine + 2 5'-Deoxyadenosine (R01078, EC 2.8.1.6). Catalysed by biotin synthase: bioB (FIV34_19555).

[Galactonate degradation, De Ley-Doudoroff pathway, galactonate => glycerate-3P (module M00552, complete in this genome)]
Step 1: D-Galactonate <=> 2-Dehydro-3-deoxy-D-galactonate. D-Galactonate <=> 2-Dehydro-3-deoxy-D-galactonate + H2O (R03033, EC 4.2.1.6). Catalysed by galactonate dehydratase: dgoD (FIV34_18960).
Step 2: 2-Dehydro-3-deoxy-D-galactonate <=> 2-Dehydro-3-deoxy-6-phospho-D-galactonate. ATP + 2-Dehydro-3-deoxy-D-galactonate <=> ADP + 2-Dehydro-3-deoxy-6-phospho-D-galactonate (R03387, EC 2.7.1.58). Catalysed by 2-dehydro-3-deoxygalactonokinase: FIV34_18925.
Step 3: 2-Dehydro-3-deoxy-6-phospho-D-galactonate <=> D-Glyceraldehyde 3-phosphate. 2-Dehydro-3-deoxy-6-phospho-D-galactonate <=> Pyruvate + D-Glyceraldehyde 3-phosphate (R01064, EC 4.1.2.21). Catalysed by 2-dehydro-3-deoxyphosphogalactonate aldolase: FIV34_18955.
Step 4: D-Glyceraldehyde 3-phosphate <=> 3-Phospho-D-glyceroyl phosphate. Reaction R01061 (gap), as in step 6 of module M00001.
Step 5: 3-Phospho-D-glyceroyl phosphate <=> 3-Phospho-D-glycerate. Reaction R01512 (FIV34_04305), as in step 7 of module M00001.

[GDP-D-Rha4N biosynthesis, Fru-6P => GDP-D-Rha4N (module M01006, complete in this genome)]
Step 1: D-Fructose 6-phosphate <=> D-Mannose 6-phosphate. D-Mannose 6-phosphate <=> D-Fructose 6-phosphate (R00772, EC 5.3.1.8). Catalysed by mannose-1-phosphate guanylyltransferase / mannose-6-phosphate isomerase: FIV34_04360.
Step 2: D-Mannose 6-phosphate <=> D-Mannose 1-phosphate (R01818, EC 5.4.2.8). Catalysed by phosphomannomutase / phosphoglucomutase: FIV34_04345, FIV34_19740.
Step 3: D-Mannose 1-phosphate <=> GDP-mannose. GTP + D-Mannose 1-phosphate <=> Diphosphate + GDP-mannose (R00885, EC 2.7.7.13). Catalysed by mannose-1-phosphate guanylyltransferase / mannose-6-phosphate isomerase: FIV34_04360.
Step 4: GDP-mannose <=> GDP-4-dehydro-6-deoxy-D-mannose. GDP-mannose <=> GDP-4-dehydro-6-deoxy-D-mannose + H2O (R00888, EC 4.2.1.47). Catalysed by GDPmannose 4,6-dehydratase: gmd (FIV34_04005).
Step 5: GDP-4-dehydro-6-deoxy-D-mannose <=> GDP-4-amino-4,6-dideoxy-alpha-D-mannose. GDP-4-amino-4,6-dideoxy-alpha-D-mannose + 2-Oxoglutarate <=> GDP-4-dehydro-6-deoxy-D-mannose + L-Glutamate (R10460, EC 2.6.1.102). Catalysed by perosamine synthetase: FIV34_16140.

[Adenine ribonucleotide biosynthesis, IMP => ADP,ATP (module M00049, complete in this genome)]
Step 1: IMP <=> N6-(1,2-Dicarboxyethyl)-AMP. GTP + IMP + L-Aspartate <=> GDP + Orthophosphate + N6-(1,2-Dicarboxyethyl)-AMP (R01135, EC 6.3.4.4). Catalysed by adenylosuccinate synthase: FIV34_14035.
Step 2: N6-(1,2-Dicarboxyethyl)-AMP <=> AMP. N6-(1,2-Dicarboxyethyl)-AMP <=> Fumarate + AMP (R01083, EC 4.3.2.2). Catalysed by adenylosuccinate lyase: purB.
Step 3: AMP <=> ADP. ATP + AMP <=> 2 ADP (R00127, EC 2.7.4.3). Catalysed by adenylate kinase: FIV34_18105.
Step 4: ADP <=> ATP. ATP + NDP <=> ADP + Nucleoside triphosphate (R00331, EC 2.7.4.6). Catalysed by nucleoside-diphosphate kinase: FIV34_10400.

[CMP-KDO biosynthesis, ribulose-5P => CMP-KDO (module M00063, complete in this genome)]
Step 1: D-Ribulose 5-phosphate <=> D-Arabinose 5-phosphate. D-Arabinose 5-phosphate <=> D-Ribulose 5-phosphate (R01530, EC 5.3.1.13). Catalysed by arabinose-5-phosphate isomerase: FIV34_04635.
Step 2: D-Arabinose 5-phosphate <=> 3-Deoxy-D-manno-octulosonate 8-phosphate. 3-Deoxy-D-manno-octulosonate 8-phosphate + Orthophosphate <=> Phosphoenolpyruvate + D-Arabinose 5-phosphate + H2O (R03254, EC 2.5.1.55). Catalysed by 2-dehydro-3-deoxyphosphooctonate aldolase (KDO 8-P synthase): kdsA (FIV34_12985).
Step 3: 3-Deoxy-D-manno-octulosonate 8-phosphate <=> 3-Deoxy-D-manno-octulosonate. 3-Deoxy-D-manno-octulosonate 8-phosphate + H2O <=> 3-Deoxy-D-manno-octulosonate + Orthophosphate (R03350, EC 3.1.3.45). Catalysed by 3-deoxy-D-manno-octulosonate 8-phosphate phosphatase (KDO 8-P phosphatase): FIV34_04630.
Step 4: 3-Deoxy-D-manno-octulosonate <=> CMP-3-deoxy-D-manno-octulosonate. CTP + 3-Deoxy-D-manno-octulosonate <=> Diphosphate + CMP-3-deoxy-D-manno-octulosonate (R03351, EC 2.7.7.38). Catalysed by 3-deoxy-manno-octulosonate cytidylyltransferase (CMP-KDO synthetase): kdsB (FIV34_07030).

[Entner-Doudoroff pathway, glucose-6P => glyceraldehyde-3P + pyruvate (module M00008, complete in this genome)]
Step 1: beta-D-Glucose 6-phosphate <=> D-Glucono-1,5-lactone 6-phosphate. Reaction R02736 (FIV34_04740, zwf), as in step 1 of module M00004.
Step 2: D-Glucono-1,5-lactone 6-phosphate <=> 6-Phospho-D-gluconate. Reaction R02035 (pgl), as in step 2 of module M00004.
Step 3: 6-Phospho-D-gluconate <=> 2-Dehydro-3-deoxy-6-phospho-D-gluconate. 6-Phospho-D-gluconate <=> 2-Dehydro-3-deoxy-6-phospho-D-gluconate + H2O (R02036, EC 4.2.1.12). Catalysed by phosphogluconate dehydratase: FIV34_20320.
Step 4: 2-Dehydro-3-deoxy-6-phospho-D-gluconate <=> D-Glyceraldehyde 3-phosphate + Pyruvate (R05605, EC 4.1.2.14). Catalysed by 2-dehydro-3-deoxyphosphogluconate aldolase / (4S)-4-hydroxy-2-oxoglutarate aldolase: eda (FIV34_20315).

[Glycine cleavage system (module M00621, complete in this genome)]
Step 1: Glycine + Lipoylprotein <=> [Protein]-S8-aminomethyldihydrolipoyllysine + CO2 (R03425, EC 1.4.4.2). Catalysed by glycine cleavage system P protein (glycine dehydrogenase): gcvP (FIV34_07530).
Step 2: [Protein]-S8-aminomethyldihydrolipoyllysine + Tetrahydrofolate <=> Dihydrolipoylprotein + 5,10-Methylenetetrahydrofolate + Ammonia (R04125, EC 2.1.2.10). Catalysed by glycine cleavage system T protein (aminomethyltransferase): gcvT (FIV34_04470).
Step 3: Dihydrolipoylprotein <=> Lipoylprotein. Dihydrolipoylprotein + NAD+ <=> Lipoylprotein + NADH + H+ (R03815, EC 1.8.1.4). Catalysed by dihydrolipoyl dehydrogenase: lpdA.
Step 4: From the substrate of step 2: Glycine + Tetrahydrofolate <=> Ammonia + 5,10-Methylenetetrahydrofolate. Glycine + Tetrahydrofolate + NAD+ <=> 5,10-Methylenetetrahydrofolate + Ammonia + CO2 + NADH + H+ (R01221, EC 1.4.1.27). Catalysed by glycine cleavage system P protein (glycine dehydrogenase): gcvP; dihydrolipoyl dehydrogenase: lpdA; glycine cleavage system T protein (aminomethyltransferase): gcvT; glycine cleavage system H protein: gcvH (FIV34_04475).

[Leucine biosynthesis, 2-oxoisovalerate => 2-oxoisocaproate (module M00432, complete in this genome)]
Step 1: 3-Methyl-2-oxobutanoic acid + Acetyl-CoA <=> alpha-Isopropylmalate. alpha-Isopropylmalate + CoA <=> Acetyl-CoA + 3-Methyl-2-oxobutanoic acid + H2O (R01213, EC 2.3.3.13). Catalysed by 2-isopropylmalate synthase: FIV34_19475.
Step 2: alpha-Isopropylmalate => (2R,3S)-3-Isopropylmalate. alpha-Isopropylmalate <=> 2-Isopropylmaleate + H2O (R03968, EC 4.2.1.33). Catalysed by 3-isopropylmalate/(R)-2-methylmalate dehydratase large subunit: leuC (FIV34_19485); 3-isopropylmalate/(R)-2-methylmalate dehydratase small subunit: leuD (FIV34_19490). Then: (2R,3S)-3-Isopropylmalate <=> 2-Isopropylmaleate + H2O (R04001, EC 4.2.1.33). Catalysed by 3-isopropylmalate/(R)-2-methylmalate dehydratase large subunit: leuC; 3-isopropylmalate/(R)-2-methylmalate dehydratase small subunit: leuD.
Step 3: (2R,3S)-3-Isopropylmalate <=> 4-Methyl-2-oxopentanoate. (2R,3S)-3-Isopropylmalate + NAD+ <=> (2S)-2-Isopropyl-3-oxosuccinate + NADH + H+ (R04426, EC 1.1.1.85). Catalysed by 3-isopropylmalate dehydrogenase: leuB (FIV34_19495). Then: 4-Methyl-2-oxopentanoate + CO2 <=> (2S)-2-Isopropyl-3-oxosuccinate (R01652). Non-enzymatic.

[dTDP-L-Rha biosynthesis, Glc-1P => dTDP-L-Rha (module M00793, complete in this genome)]
Step 1: D-Glucose 1-phosphate <=> dTDP-glucose. dTTP + D-Glucose 1-phosphate <=> Diphosphate + dTDP-glucose (R02328, EC 2.7.7.24). Catalysed by glucose-1-phosphate thymidylyltransferase: rfbA (FIV34_04375).
Step 2: dTDP-glucose <=> dTDP-4-oxo-6-deoxy-D-glucose. dTDP-glucose <=> dTDP-4-oxo-6-deoxy-D-glucose + H2O (R06513, EC 4.2.1.46). Catalysed by dTDP-glucose 4,6-dehydratase: rfbB (FIV34_04380).
Step 3: dTDP-4-oxo-6-deoxy-D-glucose <=> dTDP-4-dehydro-beta-L-rhamnose (R06514, EC 5.1.3.13). Catalysed by dTDP-4-dehydrorhamnose 3,5-epimerase: rfbC (FIV34_04370).
Step 4: dTDP-4-dehydro-beta-L-rhamnose <=> dTDP-L-rhamnose. dTDP-L-rhamnose + NADP+ <=> dTDP-4-dehydro-beta-L-rhamnose + NADPH + H+ (R02777, EC 1.1.1.133). Catalysed by dTDP-4-dehydrorhamnose reductase: rfbD (FIV34_04365).

[Lipoic acid biosynthesis, plants and bacteria, octanoyl-ACP => dihydrolipoyl-E2/H (module M00881, complete in this genome)]
Step 1: Octanoyl-[acp] <=> [Lipoyl-carrier protein E2]-N6-octanoyl-L-lysine. Octanoyl-[acp] + Lipoyl-carrier protein E2 <=> [Lipoyl-carrier protein E2]-N6-octanoyl-L-lysine + Acyl-carrier protein (R12427, EC 2.3.1.181). Catalysed by lipoyl(octanoyl) transferase: lipB (FIV34_17945).
Step 2: [Lipoyl-carrier protein E2]-N6-octanoyl-L-lysine <=> Enzyme N6-(dihydrolipoyl)lysine. [Lipoyl-carrier protein E2]-N6-octanoyl-L-lysine + [Fe-S] cluster scaffold protein carrying a [4Fe-4S]2+ cluster + 2 S-Adenosyl-L-methionine + 2 Reduced [2Fe-2S] ferredoxin + 8 H+ <=> Enzyme N6-(dihydrolipoyl)lysine + [Fe-S] cluster scaffold protein + 2 Hydrogen sulfide + 4 Fe2+ + 2 L-Methionine + 2 5'-Deoxyadenosine + 2 Oxidized [2Fe-2S] ferredoxin (R12423, EC 2.8.1.8). Catalysed by lipoyl synthase: lipA (FIV34_17940).
Step 3: From the substrate of step 1: Octanoyl-[acp] <=> [Glycine cleavage system H]-N6-octanoyl-L-lysine. Octanoyl-[acp] + Glycine cleavage system H <=> [Glycine cleavage system H]-N6-octanoyl-L-lysine + Acyl-carrier protein (R12428, EC 2.3.1.181). Catalysed by lipoyl(octanoyl) transferase: lipB.
Step 4: [Glycine cleavage system H]-N6-octanoyl-L-lysine <=> Dihydrolipoylprotein. [Glycine cleavage system H]-N6-octanoyl-L-lysine + [Fe-S] cluster scaffold protein carrying a [4Fe-4S]2+ cluster + 2 S-Adenosyl-L-methionine + 2 Reduced [2Fe-2S] ferredoxin + 8 H+ <=> Dihydrolipoylprotein + [Fe-S] cluster scaffold protein + 2 Hydrogen sulfide + 4 Fe2+ + 2 L-Methionine + 2 5'-Deoxyadenosine + 2 Oxidized [2Fe-2S] ferredoxin (R12424, EC 2.8.1.8). Catalysed by lipoyl synthase: lipA.

[UDP-MurNAc biosynthesis, anhMurNAc => UDP-MurNAc (module M00996, complete in this genome)]
Step 1: 1,6-Anhydro-N-acetyl-beta-muramate <=> N-Acetylmuramic acid 6-phosphate. ATP + 1,6-Anhydro-N-acetyl-beta-muramate + H2O <=> ADP + N-Acetylmuramic acid 6-phosphate (R12755, EC 2.7.1.170). Catalysed by anhydro-N-acetylmuramic acid kinase: FIV34_19710.
Step 2: N-Acetylmuramic acid 6-phosphate <=> N-Acetylmuramate. N-Acetylmuramic acid 6-phosphate + H2O <=> N-Acetylmuramate + Orthophosphate (R11785, EC 3.1.3.105). Catalysed by N-acetyl-D-muramate 6-phosphate phosphatase: FIV34_14370.
Step 3: N-Acetylmuramate <=> N-Acetylmuramic acid alpha-1-phosphate. N-Acetylmuramate + ATP <=> N-Acetylmuramic acid alpha-1-phosphate + ADP (R11024, EC 2.7.1.221). Catalysed by N-acetylmuramate 1-kinase: FIV34_16440.
Step 4: N-Acetylmuramic acid alpha-1-phosphate <=> UDP-N-acetylmuramate. N-Acetylmuramic acid alpha-1-phosphate + UTP <=> UDP-N-acetylmuramate + Diphosphate (R11025, EC 2.7.7.99). Catalysed by N-acetyl-alpha-D-muramate 1-phosphate uridylyltransferase: FIV34_16445.

[Phenylalanine biosynthesis, chorismate => phenylpyruvate => phenylalanine (module M00024, complete in this genome)]
Step 1: Chorismate <=> Prephenate (R01715, EC 5.4.99.5). Catalysed by chorismate mutase / prephenate dehydratase: pheA (FIV34_07015).
Step 2: Prephenate <=> Phenylpyruvate. Prephenate <=> Phenylpyruvate + H2O + CO2 (R01373, EC 4.2.1.51). Catalysed by chorismate mutase / prephenate dehydratase: pheA.
Step 3: Phenylpyruvate <=> L-Phenylalanine. L-Phenylalanine + 2-Oxoglutarate <=> Phenylpyruvate + L-Glutamate (R00694, EC 2.6.1.1, 2.6.1.57, 2.6.1.9). Catalysed by aspartate aminotransferase: FIV34_08120; histidinol-phosphate aminotransferase: hisC, FIV34_07020; aromatic-amino-acid transaminase: FIV34_01775.

[Proline biosynthesis, glutamate => proline (module M00015, complete in this genome)]
Step 1: L-Glutamate <=> L-Glutamyl 5-phosphate. ATP + L-Glutamate <=> ADP + L-Glutamyl 5-phosphate (R00239, EC 2.7.2.11). Catalysed by glutamate 5-kinase: proB (FIV34_14285).
Step 2: L-Glutamyl 5-phosphate <=> L-Glutamate 5-semialdehyde. L-Glutamate 5-semialdehyde + Orthophosphate + NADP+ <=> L-Glutamyl 5-phosphate + NADPH + H+ (R03313, EC 1.2.1.41). Catalysed by glutamate-5-semialdehyde dehydrogenase: FIV34_14280.
Step 3: L-Glutamate 5-semialdehyde <=> (S)-1-Pyrroline-5-carboxylate. L-Glutamate 5-semialdehyde <=> (S)-1-Pyrroline-5-carboxylate + H2O (R03314). Non-enzymatic.
Step 4: (S)-1-Pyrroline-5-carboxylate <=> L-Proline. L-Proline + NADP+ <=> (S)-1-Pyrroline-5-carboxylate + NADPH + H+ (R01251, EC 1.5.1.2). Catalysed by pyrroline-5-carboxylate reductase: FIV34_15525.

[UDP-Glc biosynthesis, Glc => UDP-Glc (module M00549, complete in this genome)]
Step 1: alpha-D-Glucose <=> alpha-D-Glucose 6-phosphate. Reaction R01786 (glk, FIV34_02705), as in step 1 of module M00001.
Step 2: alpha-D-Glucose 6-phosphate <=> D-Glucose 1-phosphate. D-Glucose 1-phosphate <=> alpha-D-Glucose 6-phosphate (R00959, EC 5.4.2.2). Catalysed by phosphoglucomutase: FIV34_10230; phosphomannomutase / phosphoglucomutase: FIV34_04345, FIV34_19740.
Step 3: D-Glucose 1-phosphate <=> UDP-glucose. UTP + D-Glucose 1-phosphate <=> Diphosphate + UDP-glucose (R00289, EC 2.7.7.9). Catalysed by UTP--glucose-1-phosphate uridylyltransferase: FIV34_08060.

[Phosphatidylethanolamine (PE) biosynthesis, PA => PS => PE (module M00093, complete in this genome)]
Step 1: Phosphatidate <=> CDP-diacylglycerol. CTP + Phosphatidate <=> Diphosphate + CDP-diacylglycerol (R01799, EC 2.7.7.41). Catalysed by phosphatidate cytidylyltransferase: FIV34_15990.
Step 2: CDP-diacylglycerol <=> Phosphatidylserine. CDP-diacylglycerol + L-Serine <=> CMP + Phosphatidylserine (R01800, EC 2.7.8.8). Catalysed by CDP-diacylglycerol---serine O-phosphatidyltransferase: pssA (FIV34_15340), FIV34_16085.
Step 3: Phosphatidylserine <=> Phosphatidylethanolamine. Phosphatidylserine <=> Phosphatidylethanolamine + CO2 (R02055, EC 4.1.1.65). Catalysed by phosphatidylserine decarboxylase: psd (FIV34_07745).

[GDP-6-deoxy-Tal biosynthesis, GDP-Man => GDP-6-deoxy-Tal (module M01019, complete in this genome)]
Step 1: GDP-mannose <=> GDP-4-dehydro-6-deoxy-D-mannose. Reaction R00888 (gmd), as in step 4 of module M01006.
Step 2: GDP-4-dehydro-6-deoxy-D-mannose <=> GDP-6-deoxy-D-talose. GDP-6-deoxy-D-talose + NAD+ <=> GDP-4-dehydro-6-deoxy-D-mannose + NADH + H+ (R03396, EC 1.1.1.135). Catalysed by GDP-6-deoxy-D-talose 4-dehydrogenase: FIV34_04010. Alternatively: GDP-6-deoxy-D-talose + NADP+ <=> GDP-4-dehydro-6-deoxy-D-mannose + NADPH + H+ (R03398, EC 1.1.1.135). Catalysed by GDP-6-deoxy-D-talose 4-dehydrogenase: FIV34_04010.

[Cysteine biosynthesis, serine => cysteine (module M00021, complete in this genome)]
Step 1: L-Serine <=> O-Acetyl-L-serine. L-Serine + Acetyl-CoA <=> O-Acetyl-L-serine + CoA (R00586, EC 2.3.1.30). Catalysed by serine O-acetyltransferase: FIV34_10995.
Step 2: O-Acetyl-L-serine + Hydrogen sulfide <=> L-Cysteine. O-Acetyl-L-serine + Hydrogen sulfide <=> L-Cysteine + Acetate (R00897, EC 2.5.1.47). Catalysed by cysteine synthase: FIV34_16245, cysK (FIV34_18540).

[Cysteine biosynthesis, homocysteine + serine => cysteine (module M00338, complete in this genome)]
Step 1: L-Serine + L-Homocysteine <=> L-Cystathionine. L-Serine + L-Homocysteine <=> L-Cystathionine + H2O (R01290, EC 4.2.1.22). Catalysed by cystathionine beta-synthase: FIV34_04335.
Step 2: L-Cystathionine <=> L-Cysteine. L-Cystathionine + H2O <=> L-Cysteine + Ammonia + 2-Oxobutanoate (R01001, EC 4.4.1.1). Catalysed by cystathionine gamma-lyase: FIV34_04385.

[Glutathione biosynthesis, glutamate => glutathione (module M00118, complete in this genome)]
Step 1: L-Glutamate <=> gamma-L-Glutamyl-L-cysteine. ATP + L-Glutamate + L-Cysteine <=> ADP + Orthophosphate + gamma-L-Glutamyl-L-cysteine (R00894, EC 6.3.2.2). Catalysed by glutamate---cysteine ligase: FIV34_01985.
Step 2: gamma-L-Glutamyl-L-cysteine <=> Glutathione. ATP + gamma-L-Glutamyl-L-cysteine + Glycine <=> ADP + Orthophosphate + Glutathione (R00497, EC 6.3.2.3). Catalysed by glutathione synthase: gshB (FIV34_15475).

[Proline degradation, proline => glutamate (module M00970, complete in this genome)]
Step 1: L-Proline <=> (S)-1-Pyrroline-5-carboxylate. L-Proline + Quinone <=> (S)-1-Pyrroline-5-carboxylate + Hydroquinone (R01253, EC 1.5.5.2). Catalysed by RHH-type transcriptional regulator, proline utilization regulon repressor / proline dehydrogenase / delta 1-pyrroline-5-carboxylate dehydrogenase: putA (FIV34_18765).
Step 2: (S)-1-Pyrroline-5-carboxylate <=> L-Glutamate 5-semialdehyde. L-Glutamate 5-semialdehyde <=> (S)-1-Pyrroline-5-carboxylate + H2O (R03314). Non-enzymatic.
Step 3: L-Glutamate 5-semialdehyde <=> L-Glutamate. L-Glutamate 5-semialdehyde + NADP+ + H2O <=> L-Glutamate + NADPH + H+ (R13148, EC 1.2.1.88). Catalysed by RHH-type transcriptional regulator, proline utilization regulon repressor / proline dehydrogenase / delta 1-pyrroline-5-carboxylate dehydrogenase: putA.

[UDP-GlcA/GalA biosynthesis, UDP-Glc => UDP-GlcA => UDP-GalA (module M00999, complete in this genome)]
Step 1: UDP-glucose <=> UDP-glucuronate. UDP-glucose + H2O + 2 NAD+ <=> UDP-glucuronate + 2 NADH + 2 H+ (R00286, EC 1.1.1.22). Catalysed by UDPglucose 6-dehydrogenase: FIV34_08430, FIV34_11025.
